bin_155 (David-Lee86/min-com-choc): sphingolipid biosynthesis (yeast)
Organism: an organism or community that the file does not name
11 reactions and 8 genes.

1. 4-hydroxysphinganine N-acyltransferase (RXN3O-328)
   a very-long-chain fatty acyl-CoA + a phytosphingosine -> a very-long-chain phytoceramide + coenzyme A + H+  (cytosol)

2. RXN-20394
   a very-long-chain phytoceramide + dioxygen + 2 a ferrocytochrome b5 + 2 H+ -> a very-long-chain (2'R)-2'-hydroxy-phytoceramide + H2O + 2 a ferricytochrome b5  (cytosol)
   Genes: (bin_155_contig1043_8173_8424_+) or (bin_155_contig1028_5906_6478_+) or (bin_155_contig1043_6598_6840_+) or (bin_155_contig1043_7291_7866_+) or (bin_155_contig1043_5665_6252_+)

3. inositol phosphoceramide synthase (RXN3O-581)
   a 1-phosphatidyl-1D-myo-inositol + a very-long-chain (2'R)-2'-hydroxy-phytoceramide -> a 1,2-diacyl-sn-glycerol + (4R)-4-hydroxy-N-[(2R)-2-hydroxy-very-long-chain-acyl]-1-O-[(1D-myo-inositol-1-O-yl)hydroxyphosphoryl]sphinganine  (cytosol)
   Genes: (bin_155_contig813_5972_6922_-) or (bin_155_contig813_6974_7177_-)

4. inositol phosphorylceramide mannosyltransferase (RXN3O-663)
   GDP-α-D-mannose + (4R)-4-hydroxy-N-[(2R)-2-hydroxy-very-long-chain-acyl]-1-O-[(1D-myo-inositol-1-O-yl)hydroxyphosphoryl]sphinganine -> (4R)-4-hydroxy-N-[(2R)-2-hydroxy-very-long-chain-acyl]-1-O-{[6-O-(α-D-mannosyl)-1D-myo-inositol-1-O-yl]hydroxyphosphoryl}sphinganine + GDP + H+  (cytosol)

5. RXN3O-680
   a 1-phosphatidyl-1D-myo-inositol + (4R)-4-hydroxy-N-[(2R)-2-hydroxy-very-long-chain-acyl]-1-O-{[6-O-(α-D-mannosyl)-1D-myo-inositol-1-O-yl]hydroxyphosphoryl}sphinganine -> (4R)-4-hydroxy-N-[(2R)-2-hydroxy-very-long-chain-acyl]-1-O-[hydroxy(6-O-{6-O-[(1D-myo-inositol-1-O-yl)phosphoryl]-α-D-mannosyl}-1D-myo-inositol-1-O-yl)hydroxyphosphoryl]sphinganine + a 1,2-diacyl-sn-glycerol  (cytosol)

6. RXN-20396
   stearoyl-CoA + L-serine + H+ -> C20 3-dehydrosphinganine + CO2 + coenzyme A  (cytosol)

7. RXN-12642
   C20 3-dehydrosphinganine + NADPH + H+ -> C20 sphinganine + NADP+  (cytosol)

8. RXN-20397
   C20 sphinganine + dioxygen + 2 a ferrocytochrome b5 + 2 H+ -> C20 phytosphingosine + H2O + 2 a ferricytochrome b5  (cytosol)
   Genes: bin_155_contig790_7555_8082_+

9. Palmitoyl-CoA:L-serine C-palmitoyltransferase (decarboxylating) (SERINE-C-PALMITOYLTRANSFERASE-RXN)
   palmitoyl-CoA + L-serine + H+ -> 3-dehydrosphinganine + CO2 + coenzyme A  (cytosol)

10. Sphinganine:NADP+ 3-oxidoreductase (3-DEHYDROSPHINGANINE-REDUCTASE-RXN)
   3-dehydrosphinganine + NADPH + H+ -> sphinganine + NADP+  (cytosol)

11. dihydrospingosine C-4 hydroxylase (RXN3O-1380)
   sphinganine + dioxygen + 2 a ferrocytochrome b5 + 2 H+ -> phytosphingosine + H2O + 2 a ferricytochrome b5  (cytosol)
   Genes: bin_155_contig790_7555_8082_+

Genes: bin_155_contig813_5972_6922_-, bin_155_contig813_6974_7177_-, bin_155_contig790_7555_8082_+, bin_155_contig1043_8173_8424_+, bin_155_contig1028_5906_6478_+, bin_155_contig1043_6598_6840_+, bin_155_contig1043_7291_7866_+, bin_155_contig1043_5665_6252_+